Thiamine metabolism in Thermoanaerobacterium xylanolyticum LX-11
Subsystem of KBase model GCF_000189775.2, a genome-scale metabolic model of Thermoanaerobacterium xylanolyticum LX-11. It holds 7 reactions and 5 genes.
The model file names no subsystems; reactions are grouped by the subsystem or pathway that their identifiers have in BiGG, VMH, KEGG or MetaCyc, so a group may be only a fragment of its pathway.

reaction | equation | compartment | EC | gene rule | PMID
ATP:4-amino-5-hydroxymethyl-2-methylpyrimidine 5-phosphotransferase | ATP + Toxopyrimidine <-> ADP + H+ + 4-Amino-5-phosphomethyl-2-methylpyrimidine | cytosol | 2.7.1.49 | THEXY_RS05175 | -
ATP:4-amino-2-methyl-5-phosphomethylpyrimidine phosphotransferase | ATP + H+ + 4-Amino-5-phosphomethyl-2-methylpyrimidine <-> ADP + 4-Amino-2-methyl-5-diphosphomethylpyrimidine | cytosol | 2.7.4.7 | THEXY_RS05175 | -
2-methyl-4-amino-5-hydroxymethylpyrimidine-diphosphate:4-methyl-5-(2-phosphoethyl)-thiazole 2-methyl-4-aminopyridine-5-methenyltransferase | 4-Methyl-5--2-phosphoethyl-thiazole + 4-Amino-2-methyl-5-diphosphomethylpyrimidine <-> PPi + Thiamine phosphate | cytosol | 2.5.1.3 | THEXY_RS05190 | -
ATP:thiamin-phosphate phosphotransferase | ATP + H+ + Thiamine phosphate -> ADP + TPP | cytosol | 2.7.4.16 | - | -
ATP:thiamine diphosphotransferase | ATP + Thiamin <-> AMP + TPP + H+ | cytosol | 2.7.6.2 | THEXY_RS07065 | -
1-Deoxy-D-xylulose-5-phosphate pyruvate-lyase (carboxylating) | Pyruvate + H+ + Glyceraldehyde3-phosphate -> CO2 + 1-deoxy-D-xylulose5-phosphate | cytosol | 2.2.1.7 | THEXY_RS06115 | -
ATP:4-methyl-5-(2-hydroxyethyl)-thiazole 2-phosphotransferase | ATP + 4-Methyl-5--2-hydroxyethyl-thiazole <-> ADP + H+ + 4-Methyl-5--2-phosphoethyl-thiazole | cytosol | 2.7.1.50 | THEXY_RS05185 | -